Carbohydrates and related molecules in Enterococcus faecalis 13 SD W 01
Subsystem of EMBL GEMs Enterococcus faecalis 13 SD W 01, a genome-scale metabolic model of Enterococcus faecalis 13 SD W 01. It holds 10 reactions and 9 genes.
The model file names no subsystems; reactions are grouped by the subsystem or pathway that their identifiers have in BiGG, VMH, KEGG or MetaCyc, so a group may be only a fragment of its pathway.

1. Arabinose reductase (ARABRr), EC 1.1.1.2, 1.1.1.21
   L-Arabinose + H+ + Nicotinamide adenine dinucleotide phosphate - reduced <-> Nicotinamide adenine dinucleotide phosphate + L Arabinitol  (cytosol)
   Genes: WP_016623594.1

2. Beta glucosidase  cellobiose (BG_CELLB), EC 3.2.1.21, 3.2.1.74
   H2O + Cellobiose -> 2 D-Glucose  (extracellular space)
   Genes: WP_016623513.1

3. Beta glucosidase  methyl alpha D glucoside (BG_MADG), EC 3.2.1.21
   H2O + Alpha Methyl D glucoside -> D-Glucose + Methanol  (extracellular space)
   Genes: WP_016623513.1

4. Beta glucosidase (BG_MBDG), EC 3.2.1.21
   H2O + Beta Methylglucoside -> D-Glucose + Methanol  (extracellular space)
   Genes: WP_016623513.1

5. Glyoxalate carboligase (GLXCBL), EC 4.1.1.47
   2 Glyoxylate + H+ -> CO2 + 2 Hydroxy 3 oxopropanoate  (cytosol)
   Genes: WP_034861235.1

6. 2 hydroxy 3 oxopropionate reductase  NAD (HOXPRx), EC 1.1.1, 1.1.1.60
   (R)-Glycerate + Nicotinamide adenine dinucleotide <-> H+ + Nicotinamide adenine dinucleotide - reduced + 2 Hydroxy 3 oxopropanoate  (cytosol)
   Genes: WP_016624053.1

7. Gluconokinase (GNKr), EC 2.7.1.12
   ATP + D Gluconate -> 6-Phospho-D-gluconate + ADP + H+  (cytosol)
   Genes: WP_016624422.1

8. Maltodextrin glucosidase  dextrin (MLTG6)
   2 H2O + Dextrin -> 2 D-Glucose  (cytosol)
   Genes: WP_016625386.1

9. B phosphoglucomutase (PGMT_B), EC 5.4.2.6
   Beta D glucose 6 phosphate <-> Beta D Glucose 1 phosphate  (cytosol)
   Genes: WP_016625034.1

10. Salicin 6 phosphate glucohydrolase (S6PG), EC 3.2.1.86
   H2O + Salicin 6-phosphate -> D-Glucose 6-phosphate + 2 Hydroxymethyl phenol  (cytosol)
   Genes: WP_016623512.1 or WP_034860871.1

Genes: WP_016623594.1, WP_016623513.1, WP_034861235.1, WP_016624422.1, WP_016624053.1, WP_016625386.1, WP_016625034.1, WP_016623512.1, WP_034860871.1